One subsystem of Stanieria-Cyanosphaera (paromita98/RECONSTRUCTION-OF-GENOME-SCALE-METABOLIC-MODEL), a genome-scale metabolic model of Stanieria cyanosphaera: 7 reactions and 1 gene.

1. L-Cysteine hydrogen-sulfide-lyase (deaminating; pyruvate-forming), EC 4.4.1.1, 4.4.1.28
   H2O + L-Cysteine => H+ + Pyruvate + NH3 + H2S  (cytosol)
   Genes: NC_019748_1_4295754_4296686
   KEGG R00782; MetaNetX MNXR96994

2. L-Cystine L-Cysteine-lyase (deaminating), EC 4.4.1.13, 4.4.1.6, 4.4.1.8
   H2O + L-Cystine <=> Pyruvate + NH3 + Thiocysteine  (cytosol)
   KEGG R02408; MetaNetX MNXR96943

3. Cystathionine L-homocysteine-lyase (deaminating), EC 4.4.1.13, 4.4.1.6, 4.4.1.8
   H2O + Cystathionine => Pyruvate + NH3 + Homocysteine  (cytosol)

4. Selenocystathionine L-homocysteine-lyase (deaminating), EC 4.4.1.13, 4.4.1.6, 4.4.1.8
   H2O + Selenocystathionine => Pyruvate + NH3 + Selenohomocysteine  (cytosol)
   KEGG R04941; MetaNetX MNXR104316

5. S-Alkyl-L-cysteine alkylthiol-lyase (deaminating), EC 4.4.1.13, 4.4.1.6, 4.4.1.8
   H2O + H+ + S-Alkyl-L-cysteine => Pyruvate + NH3 + Alkyl thiol  (cytosol)
   KEGG R02953; MetaNetX MNXR107849

6. RS-CH2-CH(NH3+)COO- thiol-lyase (deaminating), EC 4.4.1.13, 4.4.1.6, 4.4.1.8
   H2O + H+ + S-Aryl-L-cysteine => Pyruvate + NH3 + RSH  (cytosol)
   KEGG R03528; MetaNetX MNXR108231

7. L-cystathionine L-homocysteine-lyase (deaminating; pyruvate-forming), EC 4.4.1.13, 4.4.1.6, 4.4.1.8
   H2O + (2R)-2-azaniumyl-4-{[(2R)-2-azaniumyl-2-carboxylatoethyl]sulfanyl}butanoate => Pyruvate + NH3 + Homocysteine  (cytosol)

Subsystem: glucosinolate biosynthesis from pentahomomethionine